Purine metabolism in Bacteroidales bacterium UBA4676
Subsystem of 1950585.0 (lanl/friendlyNets), a genome-scale metabolic model of Bacteroidales bacterium UBA4676. It holds 53 reactions and 32 genes.
The model file names no subsystems; reactions are grouped by the subsystem or pathway that their identifiers have in BiGG, VMH, KEGG or MetaCyc, so a group may be only a fragment of its pathway.

1. XTP pyrophosphohydrolase, EC 3.6.1.-, 3.6.1.19, 3.6.1.66
   XTP + H2O => XMP + PPi + 2 H+  (cytosol)
   Genes: MDA3824083.1

2. Xanthosine-5'-phosphate:L-glutamine amido-ligase (AMP-forming), EC 6.3.5.2
   H2O + ATP + L-Glutamine + XMP => PPi + AMP + L-Glutamate + 3 H+ + GMP  (cytosol)
   Genes: MDA3822037.1 or MDA3822899.1 or MDA3822037.1 or MDA3822899.1

3. Guanosine 5'-monophosphate phosphohydrolase, EC 3.1.3.5
   GMP + H2O => Guanosine + Phosphate  (cytosol)
   Genes: MDA3823972.1 or MDA3823468.1

4. guanosine:phosphate alpha-D-ribosyltransferase, EC 2.4.2.1, 2.4.2.15
   Phosphate + Guanosine <=> Guanine + Ribose 1-phosphate  (cytosol)
   Genes: MDA3821671.1

5. GMP:diphosphate 5-phospho-alpha-D-ribosyltransferase, EC 2.4.2.22, 2.4.2.7, 2.4.2.8
   PRPP + Guanine => PPi + H+ + GMP  (cytosol)
   Genes: MDA3822786.1

6. ATP:GMP phosphotransferase, EC 2.7.4.8
   ATP + H+ + GMP => ADP + GDP  (cytosol)

7. Deoxyguanosine:orthophosphate ribosyltransferase, EC 2.4.2.1, 2.4.2.4
   Phosphate + Deoxyguanosine <=> Guanine + deoxyribose-1-phosphate  (cytosol)
   Genes: MDA3821671.1

8. Guanosine ribohydrolase, EC 3.2.2.1, 3.2.2.8
   H2O + Guanosine <=> D-Ribose + Guanine  (cytosol)
   Genes: MDA3822269.1

9. Xanthosine ribohydrolase, EC 3.2.2.1, 3.2.2.8
   Xanthosine + H2O <=> D-Ribose + XAN  (cytosol)
   Genes: MDA3822269.1

10. Inosine ribohydrolase, EC 3.2.2.1, 3.2.2.2, 3.2.2.8
   H2O + Inosine <=> D-Ribose + HYXN  (cytosol)
   Genes: MDA3822269.1

11. IMP:diphosphate phospho-D-ribosyltransferase, EC 2.4.2.8
   PRPP + HYXN => IMP + PPi + H+  (cytosol)
   Genes: MDA3822786.1

12. IMP:L-aspartate ligase (GDP-forming), EC 6.3.4.4
   GTP + L-Aspartate + IMP => Adenylosuccinate + Phosphate + GDP + 2 H+  (cytosol)
   Genes: MDA3822225.1

13. Inosine 5'-monophosphate phosphohydrolase, EC 3.1.3.5, 3.1.3.99
   H2O + IMP => Phosphate + Inosine  (cytosol)
   Genes: MDA3823972.1 or MDA3823468.1

14. inosine:phosphate alpha-D-ribosyltransferase, EC 2.4.2.1, 2.4.2.15
   Phosphate + Inosine <=> Ribose 1-phosphate + HYXN  (cytosol)
   Genes: MDA3821671.1

15. Deoxyinosine:orthophosphate ribosyltransferase, EC 2.4.2.1, 2.4.2.4
   Phosphate + Deoxyinosine <=> HYXN + deoxyribose-1-phosphate  (cytosol)
   Genes: MDA3821671.1

16. Deoxyadenosine:orthophosphate ribosyltransferase, EC 2.4.2.1
   Phosphate + Deoxyadenosine <=> deoxyribose-1-phosphate + Adenine  (cytosol)
   Genes: MDA3821671.1

17. Adenine aminohydrolase, EC 3.5.4.2
   Adenine + H2O + H+ => NH3 + HYXN  (cytosol)
   Genes: MDA3822086.1

18. AMP phosphoribohydrolase, EC 3.2.2.4
   H2O + AMP <=> ribose-5-phosphate + Adenine  (cytosol)
   Genes: MDA3823415.1

19. Adenosine:phosphate alpha-D-ribosyltransferase, EC 2.4.2.1
   Phosphate + Adenosine <=> Adenine + Ribose 1-phosphate  (cytosol)
   Genes: MDA3821671.1

20. Xanthosine:orthophosphate ribosyltransferase, EC 2.4.2.-, 2.4.2.1
   Phosphate + Xanthosine <=> XAN + Ribose 1-phosphate  (cytosol)
   Genes: MDA3821671.1

21. IMP 1,2-hydrolase (decyclizing), EC 2.1.2.3, 3.5.4.10
   H2O + IMP <=> FAICAR  (cytosol)
   Genes: MDA3822959.1 or MDA3821642.1

22. 10-Formyltetrahydrofolate:5'-phosphoribosyl-5-amino-4-imidazolecarboxamide formyltransferase, EC 2.1.2.3
   AICAR + 10-Formyltetrahydrofolate <=> Tetrahydrofolate + FAICAR  (cytosol)
   Genes: MDA3821642.1

23. 10-Formyltetrahydrofolate:5'-phosphoribosylglycinamide formyltransferase, EC 2.1.2.2
   10-Formyltetrahydrofolate + GAR <=> H+ + Tetrahydrofolate + N-Formyl-GAR  (cytosol)
   Genes: MDA3823298.1

24. 5'-Phosphoribosylformylglycinamide:L-glutamine amido-ligase (ADP-forming), EC 6.3.5.3
   H2O + ATP + L-Glutamine + N-Formyl-GAR => ADP + Phosphate + L-Glutamate + H+ + 5'-Phosphoribosylformylglycinamidine  (cytosol)
   Genes: (MDA3821699.1 or MDA3821886.1) and MDA3821699.1

25. 2-(Formamido)-N1-(5-phosphoribosyl)acetamidine cyclo-ligase (ADP-forming), EC 6.3.3.1
   5'-Phosphoribosylformylglycinamidine + ATP => AIR + ADP + Phosphate + H+  (cytosol)
   Genes: MDA3823139.1

26. Xanthosine 5'-phosphate phosphohydrolase, EC 3.1.3.5
   H2O + XMP => Phosphate + Xanthosine  (cytosol)
   Genes: MDA3823972.1 or MDA3823468.1

27. guanosine-3',5'-bis(diphosphate) 3'-diphosphohydrolase, EC 3.1.7.2
   Guanosine 3',5'-bis(diphosphate) + H2O => PPi + GDP  (cytosol)
   Genes: MDA3821890.1 or MDA3823186.1

28. Inosine 5'-triphosphate pyrophosphohydrolase, EC 3.6.1.-, 3.6.1.19, 3.6.1.8
   ITP + H2O => PPi + 2 H+ + IMP  (cytosol)
   Genes: MDA3824083.1

29. ATP:AMP phosphotransferase, EC 2.7.4.3
   ATP + AMP + H+ <=> 2 ADP  (cytosol)
   Genes: MDA3822785.1

30. dGTP:pyruvate 2-O-phosphotransferase, EC 2.7.1.40
   dGTP + Pyruvate <=> dGDP + Phosphoenolpyruvate + H+  (cytosol)
   Genes: MDA3821695.1

31. dATP:pyruvate 2-O-phosphotransferase, EC 2.7.1.40
   Pyruvate + dATP <=> Phosphoenolpyruvate + H+ + dADP  (cytosol)
   Genes: MDA3821695.1

32. ATP:dAMP phosphotransferase, EC 2.7.4.11, 2.7.4.3
   ATP + H+ + dAMP <=> ADP + dADP  (cytosol)
   Genes: MDA3822785.1

33. 5-phosphoribosylamine:diphosphate phospho-alpha-D-ribosyltransferase (glutamate-amidating), EC 2.4.2.14
   H2O + L-Glutamine + PRPP => 5-Phosphoribosylamine + PPi + L-Glutamate + H+  (cytosol)
   Genes: MDA3821429.1 or MDA3824214.1

34. 5-Phospho-D-ribosylamine:glycine ligase (ADP-forming), EC 6.3.4.13
   ATP + Glycine + 5-Phosphoribosylamine => ADP + Phosphate + H+ + GAR  (cytosol)
   Genes: MDA3822183.1

35. Adenosine 5'-monophosphate phosphohydrolase, EC 3.1.3.5
   H2O + AMP => Phosphate + Adenosine  (cytosol)
   Genes: MDA3823972.1

36. 5-carboxyamino-1-(5-phospho-D-ribosyl)imidazole carboxymutase, EC 5.4.99.18
   5-phosphoribosyl-5-carboxyaminoimidazole <=> 5'-Phosphoribosyl-4-carboxy-5-aminoimidazole  (cytosol)
   Genes: MDA3822787.1

37. 1-(5-Phosphoribosyl)-5-amino-4-carboxyimidazole:L-aspartate ligase (ADP-forming), EC 6.3.2.6
   5'-Phosphoribosyl-4-carboxy-5-aminoimidazole + ATP + L-Aspartate => SAICAR + ADP + Phosphate + H+  (cytosol)
   Genes: MDA3821585.1

38. ATP:sulfate adenylyltransferase, EC 2.7.7.4
   ATP + Sulfate => PPi + APS  (cytosol)
   Genes: MDA3821986.1 or MDA3821987.1

39. GTP:pyruvate 2-O-phosphotransferase, EC 2.7.1.40
   Pyruvate + GTP => GDP + Phosphoenolpyruvate + H+  (cytosol)
   Genes: MDA3821695.1

40. ATP:GTP 3'-diphosphotransferase, EC 2.7.6.5
   ATP + GTP => Guanosine 5'-triphosphate,3'-diphosphate + AMP + 2 H+  (cytosol)
   Genes: MDA3821890.1 or MDA3823186.1

41. ATP diphosphate-lyase (cyclizing; 3',5'-cyclic-AMP-forming), EC 4.6.1.1
   ATP => cAMP + PPi + H+  (cytosol)
   Genes: MDA3823155.1

42. 2'-Deoxyguanosine 5'-triphosphate diphosphohydrolase, EC 3.6.1.-, 3.6.1.19
   H2O + dGTP => PPi + 2 H+ + dGMP  (cytosol)
   Genes: MDA3821588.1

43. 2'-Deoxyguanosine 5'-monophosphate phosphohydrolase, EC 3.1.3.5
   dGMP + H2O => Deoxyguanosine + Phosphate  (cytosol)
   Genes: MDA3823972.1 or MDA3823468.1

44. ATP:deoxyguanosine 5'-phosphotransferase, EC 2.7.1.113
   ATP + Deoxyguanosine => ADP + H+ + dGMP  (cytosol)
   Genes: MDA3822944.1 and MDA3822944.1

45. ATP:(d)GMP phosphotransferase, EC 2.7.4.12, 2.7.4.8
   ATP + H+ + dGMP => ADP + dGDP  (cytosol)

46. GTP diphosphohydrolase (diphosphate-forming), EC 3.6.1.19, 3.6.1.8
   H2O + GTP => PPi + 2 H+ + GMP  (cytosol)
   Genes: MDA3821588.1

47. 2'-Deoxyguanosine 5'-diphosphate:oxidized-thioredoxin 2'-oxidoreductase, EC 1.17.4.1
   GDP + trdrd => H2O + dGDP + trdox  (cytosol)
   Genes: MDA3822921.1

48. ATP diphosphohydrolase (diphosphate-forming), EC 3.6.1.8
   H2O + ATP => PPi + AMP + 2 H+  (cytosol)
   Genes: MDA3821588.1

49. 2'-Deoxyinosine-5'-triphosphate pyrophosphohydrolase, EC 3.6.1.-, 3.6.1.19
   dITP + H2O => dIMP + PPi + 2 H+  (cytosol)
   Genes: MDA3824083.1

50. rxn04457
   5-Hydroxy-2-oxo-4-ureido-2,5-dihydro-1H-imidazole-5-carboxylate => (R)-Allantoin + CO2  (cytosol)

51. ATP:GDP phosphotransferase, EC 2.7.4.6
   ATP + GDP => ADP + GTP  (cytosol)

52. ATP:deoxyadenosine 5'-phosphotransferase, EC 2.7.1.76
   ATP + Deoxyadenosine => dAMP + ADP + H+  (cytosol)
   Genes: MDA3822944.1 and MDA3822944.1

53. 2'-Deoxyadenosine 5'-monophosphate phosphohydrolase, EC 3.1.3.5
   H2O + dAMP => Phosphate + Deoxyadenosine  (cytosol)
   Genes: MDA3823972.1 or MDA3823468.1